# De Novo Triacylglycerol Biosynthesis TG(20:0/16:0/15:0) (SMP0026208, PW027083)

Organism: Homo sapiens
Category: Metabolite Pathway / Metabolic

## Description
A triglyceride (TG, triacylglycerol, TAG, or triacylglyceride) is an ester derived from glycerol and three fatty acids. Triglycerides are the main constituents of body fat in humans and other animals, as well as vegetable fat. They are also present in the blood to enable the bidirectional transference of adipose fat and blood glucose from the liver, and are a major component of human skin oils. (Wikipedia) De novo biosynthesis of triglycerides is also known as the phosphatidic acid pathway, and it is mainly associated with the liver and adipose tissue. All membrane-localized enzymes are coloured dark green in the image. First, dihydroxyacetone phosphate (or glycerone phosphate) from glycolysis is used by the cytosolic enzyme glycerol-3-phosphate dehydrogenase [NAD(+)] to synthesize sn-glycerol 3-phosphate. Second, the mitochondrial outer membrane enzyme glycerol-3-phosphate acyltransferase esterifies an acyl-group to the sn-1 position of sn-glycerol 3-phosphate to form 1-acyl-sn-glycerol 3-phosphate (lysophosphatidic acid or LPA). The next three steps are localized to the endoplasmic reticulum membrane. The enzyme 1-acyl-sn-glycerol-3-phosphate acyltransferase converts LPA into phosphatidic acid (1,2-diacyl-sn-glycerol 3-phosphate) by esterifying an acyl-group to the sn-2 position of the glycerol backbone. Next, magnesium-dependent phosphatidate phosphatase catalyzes the conversion of phosphatidic acid into diacylglycerol. Last, the enzyme diacylglycerol O-acyltransferase synthesizes triacylglycerol from diacylglycerol and a fatty acyl-CoA.

## Steps
1. NADH + Dihydroxyacetone phosphate + Hydrogen Ion => NAD + Glycerol 3-phosphate; catalyst: Glycerol-3-phosphate dehydrogenase [NAD(+)], cytoplasmic (GPD1)
2. Eicosanoyl-CoA + Glycerol 3-phosphate => Coenzyme A + LPA(20:0/0:0); catalyst: Glycerol-3-phosphate acyltransferase 1, mitochondrial (GPAM)
3. LPA(20:0/0:0) + Palmityl-CoA => Coenzyme A + PA(20:0/16:0); catalyst: 1-acyl-sn-glycerol-3-phosphate acyltransferase alpha (AGPAT1)
4. Water + PA(20:0/16:0) => DG(20:0/16:0/0:0) + Phosphate; catalyst: Phosphatidate phosphatase LPIN1 (LPIN1)
5. DG(20:0/16:0/0:0) + Pentadecanoyl-CoA => Coenzyme A + TG(20:0/16:0/15:0); catalyst: Diacylglycerol O-acyltransferase 1 (DGAT1)

## Linked pathways
Glycolysis via Dihydroxyacetone phosphate

## Proteins
Glycerol-3-phosphate acyltransferase 1, mitochondrial (GPAM, Q9HCL2); Glycerol-3-phosphate dehydrogenase [NAD(+)], cytoplasmic (GPD1, P21695); 1-acyl-sn-glycerol-3-phosphate acyltransferase alpha (AGPAT1, Q99943); Diacylglycerol O-acyltransferase 1 (DGAT1, O75907); Phosphatidate phosphatase LPIN1 (LPIN1, Q14693)

## Metabolites
Coenzyme A; DG(20:0/16:0/0:0); Dihydroxyacetone phosphate; Eicosanoyl-CoA; Glycerol 3-phosphate; Hydrogen Ion; LPA(20:0/0:0); NAD; NADH; PA(20:0/16:0); Palmityl-CoA; Pentadecanoyl-CoA; Phosphate; TG(20:0/16:0/15:0); Water

## References
PMID 18238778, PMID 21873652, PMID 16214399, PMID 8944226, PMID 24549054, PMID 7772607, PMID 14702039, PMID 17974005